One subsystem of Lactobacillus reuteri strain CSF8 (Tjmoutinho/Lactobacillus), a genome-scale metabolic model of Limosilactobacillus reuteri: 8 reactions and 13 genes.
The model file names no subsystems; reactions are grouped by the subsystem or pathway that their identifiers have in BiGG, VMH, KEGG or MetaCyc, so a group may be only a fragment of its pathway.

- ATP + NH3 + L-Aspartate => PPi + AMP + 2 H+ + L-Asparagine in the cytosol. L-Aspartate:ammonia ligase (AMP-forming) (EC 6.3.1.1, 6.3.5.4), encoded by 1598_._289_._peg_._788.
- H2O + 2 ATP + CO2 + NH3 <=> 2 ADP + Phosphate + 3 H+ + Carbamoylphosphate in the cytosol. Carbon-dioxide:ammonia ligase (ADP-forming,carbamate-phosphorylating) (EC 6.3.4.16, 6.3.4.16-), encoded by 1598_._289_._peg_._1848.
- 2-Oxoglutarate + L-Aspartate <=> L-Glutamate + Oxaloacetate in the cytosol. L-Aspartate:2-oxoglutarate aminotransferase (EC 2.6.1.1), encoded by 1598_._289_._peg_._1862 or 1598_._289_._peg_._209 or 1598_._289_._peg_._399 or 1598_._289_._peg_._645.
- ATP + NH3 + L-Glutamate => ADP + Phosphate + L-Glutamine + H+ in the cytosol. L-Glutamate:ammonia ligase (ADP-forming) (EC 6.3.1.2), encoded by 1598_._289_._peg_._212.
- H2O + L-Glutamine => NH3 + L-Glutamate in the cytosol. L-Glutamine amidohydrolase (EC 3.5.1.2, 3.5.1.38, 6.3.5.4), encoded by 1598_._289_._peg_._1601 or 1598_._289_._peg_._1602.
- L-Glutamate + H+ => CO2 + GABA in the cytosol. L-glutamate 1-carboxy-lyase (4-aminobutanoate-forming) (EC 4.1.1.15), encoded by 1598_._289_._peg_._21 or 1598_._289_._peg_._22.
- ATP + L-Aspartate + Citrulline <=> PPi + AMP + 2 H+ + L-Argininosuccinate in the cytosol. L-Citrulline:L-aspartate ligase (AMP-forming) (EC 6.3.4.5), encoded by 1598_._289_._peg_._1496.
- L-Argininosuccinate <=> L-Arginine + Fumarate in the cytosol. 2-(Nomega-L-arginino)succinate arginine-lyase (fumarate-forming) (EC 4.3.2.1), encoded by 1598_._289_._peg_._1497.

Subsystem: Alanine, aspartate and glutamate metabolism